yeast_1 (YeastsModels): Anaplerotic reactions
Organism: Saccharomyces cerevisiae
11 reactions.

1. fructose-bisphosphatase (558), EC 3.1.3.11
   D-Fructose 1,6-bisphosphate + H2O ⇌ D-Fructose 6-phosphate + Phosphate  (cytoplasm)

2. Isocitrate lyase (779), EC 4.1.3.1
   Isocitrate ⇌ Glyoxylate + Succinate  (cytoplasm)

3. malate synthase (842), EC 2.3.3.9
   Acetyl-CoA + Glyoxylate + H2O ⇌ Coenzyme A + H+ + L-Malate  (peroxisome)
   Evidence: PMID 11846793

4. 2-methylcitrate synthase (853), EC 2.3.3.1
   H2O + Oxaloacetate + Propanoyl-CoA ⇌ 2-Methylcitrate + Coenzyme A + H+  (mitochondrion)
   Evidence: PMID 16332871

5. aconitase, mitochondrial (109)
   2-Methylcitrate ⇌ methylisocitrate  (mitochondrion)
   Evidence: PMID 16332871

6. methylisocitrate lyase (852), EC 4.1.3.30
   methylisocitrate ⇌ Pyruvate + Succinate  (mitochondrion)
   Evidence: PMID 16332871

7. malic enzyme (NAD), mitochondrial (860), EC 1.1.1.38
   L-Malate + Nicotinamide adenine dinucleotide ⇌ CO2 + Nicotinamide adenine dinucleotide - reduced + Pyruvate  (mitochondrion)

8. malic enzyme (NADP), mitochondrial (861), EC 1.1.1.38
   L-Malate + Nicotinamide adenine dinucleotide phosphate ⇌ CO2 + Nicotinamide adenine dinucleotide phosphate - reduced + Pyruvate  (mitochondrion)

9. pyruvate carboxylase (1003), EC 6.4.1.1
   ATP + Bicarbonate + Pyruvate ⇌ ADP + H+ + Oxaloacetate + Phosphate  (cytoplasm)

10. phosphoenolpyruvate carboxykinase (1059), EC 4.1.1.49
   ATP + Oxaloacetate ⇌ ADP + CO2 + Phosphoenolpyruvate  (cytoplasm)

11. pyruvate carboxylase (1647), EC 6.4.1.1
   ATP + Bicarbonate + Pyruvate ⇌ ADP + H+ + Oxaloacetate + Phosphate  (cytoplasm)